BL7 (wtscott31/megasphaera-mjr8396c-gem): glycolysis I (from glucose 6-phosphate)
Organism: an organism or community that the file does not name
44 reactions and 13 genes.

1. 2-phospho-D-glycerate hydro-lyase (phosphoenolpyruvate-forming), EC 4.2.1.11
   2-Phospho-D-glycerate <-> H2O + Phosphoenolpyruvate  (cytosol)
   Genes: APHX01000005_1_33

2. ATP:pyruvate 2-O-phosphotransferase, EC 2.7.1.40
   H+ + ADP + Phosphoenolpyruvate -> Pyruvate + ATP  (cytosol)
   Genes: APHX01000015_1_1 or APHX01000095_1_1

3. ATP:pyruvate,water phosphotransferase, EC 2.7.9.2
   H2O + Pyruvate + ATP -> Phosphate + 3 H+ + AMP + Phosphoenolpyruvate  (cytosol)
   Genes: APHX01000039_1_14

4. GTP:pyruvate 2-O-phosphotransferase, EC 2.7.1.40
   H+ + Phosphoenolpyruvate + GDP -> Pyruvate + GTP  (cytosol)
   Genes: APHX01000015_1_1 or APHX01000095_1_1

5. CTP:pyruvate 2-O-phosphotransferase, EC 2.7.1.40
   H+ + Phosphoenolpyruvate + CDP -> Pyruvate + CTP  (cytosol)
   Genes: APHX01000015_1_1 or APHX01000095_1_1

6. CTP:D-fructose-6-phosphate 1-phosphotransferase, EC 2.7.1.11
   CTP + D-fructose-6-phosphate -> H+ + CDP + D-fructose-1,6-bisphosphate  (cytosol)

7. D-Fructose-1,6-bisphosphate 1-phosphohydrolase, EC 3.1.3.11
   H2O + D-fructose-1,6-bisphosphate -> Phosphate + D-fructose-6-phosphate  (cytosol)
   Genes: APHX01000007_1_7 or APHX01000041_1_16

8. ATP:D-fructose-6-phosphate 1-phosphotransferase, EC 2.7.1.11
   ATP + D-fructose-6-phosphate -> H+ + ADP + D-fructose-1,6-bisphosphate  (cytosol)

9. D-fructose-1,6-bisphosphate D-glyceraldehyde-3-phosphate-lyase (glycerone-phosphate-forming), EC 4.1.2.13
   D-fructose-1,6-bisphosphate <-> Glyceraldehyde3-phosphate + Glycerone-phosphate  (cytosol)
   Genes: APHX01000021_1_27

10. D-glyceraldehyde-3-phosphate aldose-ketose-isomerase, EC 5.3.1.1
   Glyceraldehyde3-phosphate <-> Glycerone-phosphate  (cytosol)
   Genes: APHX01000049_1_18

11. Sedoheptulose 1,7-bisphosphate D-glyceraldehyde-3-phosphate-lyase, EC 4.1.2.13
   Sedoheptulose 1,7-bisphosphate <-> Glycerone-phosphate + D-Erythrose4-phosphate  (cytosol)
   Genes: APHX01000021_1_27

12. D-Fructose 1-phosphate D-glyceraldehyde-3-phosphate-lyase, EC 4.1.2.13
   D-fructose-1-phosphate <-> Glycerone-phosphate + D-Glyceraldehyde  (cytosol)
   Genes: APHX01000021_1_27

13. beta-D-fructose-1,6-bisphosphate D-glyceraldehyde-3-phosphate-lyase (glycerone-phosphate-forming), EC 4.1.2.13
   1,6-di-O-phosphonato-beta-D-fructofuranose <-> Glyceraldehyde3-phosphate + Glycerone-phosphate  (cytosol)
   Genes: APHX01000021_1_27

14. D-Glyceraldehyde-3-phosphate:NAD+ oxidoreductase(phosphorylating), EC 1.2.1.12
   Phosphate + NAD + Glyceraldehyde3-phosphate <-> H+ + NADH + 1,3-Bisphospho-D-glycerate  (cytosol)
   Genes: APHX01000049_1_23

15. ATP:3-phospho-D-glycerate 1-phosphotransferase, EC 2.7.2.3
   ATP + 3-Phosphoglycerate <-> ADP + 1,3-Bisphospho-D-glycerate  (cytosol)
   Genes: APHX01000049_1_19

16. 3-phospho-D-glycerate 1,2-phosphomutase, EC 5.4.2.11
   H+ + 1,3-Bisphospho-D-glycerate -> DPG  (cytosol)

17. 2,3-bisphospho-D-glycerate 2-phosphohydrolase, EC 5.4.2.11
   H2O + DPG -> Phosphate + 2 H+ + 3-Phosphoglycerate  (cytosol)

18. 2-Phospho-D-glycerate 2,3-phosphomutase, EC 5.4.2.12
   2-Phospho-D-glycerate <-> 3-Phosphoglycerate  (cytosol)
   Genes: APHX01000049_1_21

19. UTP:D-fructose-6-phosphate 1-phosphotransferase, EC 2.7.1.11
   UTP + D-fructose-6-phosphate -> H+ + UDP + D-fructose-1,6-bisphosphate  (cytosol)

20. ITP:D-fructose-6-phosphate 1-phosphotransferase, EC 2.7.1.11
   ITP + D-fructose-6-phosphate -> H+ + IDP + D-fructose-1,6-bisphosphate  (cytosol)

21. ITP:pyruvate 2-O-phosphotransferase, EC 2.7.1.40
   H+ + Phosphoenolpyruvate + IDP -> Pyruvate + ITP  (cytosol)
   Genes: APHX01000015_1_1 or APHX01000095_1_1

22. ITP:Sedoheptulose 7-phosphate 1-phosphotransferase, EC 2.7.1.11
   ITP + Sedoheptulose7-phosphate -> H+ + IDP + Sedoheptulose 1,7-bisphosphate  (cytosol)

23. ITP:D-Tagatose 6-phosphate 1-phosphotransferase, EC 2.7.1.11
   ITP + D-Tagatose 6-phosphate -> H+ + IDP + D-Tagatose 1,6-biphosphate  (cytosol)

24. ITP:D-fructose-6-phosphate 1-phosphotransferase, EC 2.7.1.11
   ITP + 6-O-phosphonato-beta-D-fructofuranose -> H+ + IDP + 1,6-di-O-phosphonato-beta-D-fructofuranose  (cytosol)

25. beta-D-Fructose 1,6-bisphosphate 1-phosphohydrolase, EC 3.1.3.11
   H2O + 1,6-di-O-phosphonato-beta-D-fructofuranose -> Phosphate + 6-O-phosphonato-beta-D-fructofuranose  (cytosol)
   Genes: APHX01000007_1_7 or APHX01000041_1_16

26. CTP:D-fructose-6-phosphate 1-phosphotransferase, EC 2.7.1.11
   CTP + 6-O-phosphonato-beta-D-fructofuranose -> H+ + CDP + 1,6-di-O-phosphonato-beta-D-fructofuranose  (cytosol)

27. Fructose-bisphosphatase, EC 3.1.3.11
   H2O + 1,6-di-O-phosphonato-beta-D-fructofuranose -> Phosphate + D-fructose-6-phosphate  (cytosol)
   Genes: APHX01000007_1_7 or APHX01000041_1_16

28. D-glucose-6-phosphate aldose-ketose-isomerase, EC 5.3.1.9
   D-glucose-6-phosphate <-> D-fructose-6-phosphate  (cytosol)
   Genes: APHX01000078_1_6 or APHX01000088_1_22

29. beta-D-Glucose 6-phosphate ketol-isomerase, EC 5.3.1.9
   beta-D-Glucose 6-phosphate <-> D-fructose-6-phosphate  (cytosol)
   Genes: APHX01000078_1_6 or APHX01000088_1_22

30. UTP:D-fructose-6-phosphate 1-phosphotransferase, EC 2.7.1.11
   UTP + 6-O-phosphonato-beta-D-fructofuranose -> H+ + UDP + 1,6-di-O-phosphonato-beta-D-fructofuranose  (cytosol)

31. alpha-D-Glucose 6-phosphate ketol-isomerase, EC 5.3.1.9
   6-O-phosphonato-alpha-D-glucopyranose <-> 6-O-phosphonato-beta-D-fructofuranose  (cytosol)
   Genes: APHX01000078_1_6 or APHX01000088_1_22

32. ATP:D-fructose-6-phosphate 1-phosphotransferase, EC 2.7.1.11
   ATP + 6-O-phosphonato-beta-D-fructofuranose -> H+ + ADP + 1,6-di-O-phosphonato-beta-D-fructofuranose  (cytosol)

33. CTP:Sedoheptulose 7-phosphate 1-phosphotransferase, EC 2.7.1.11
   CTP + Sedoheptulose7-phosphate -> H+ + CDP + Sedoheptulose 1,7-bisphosphate  (cytosol)

34. CTP:D-Tagatose 6-phosphate 1-phosphotransferase, EC 2.7.1.11
   CTP + D-Tagatose 6-phosphate -> H+ + CDP + D-Tagatose 1,6-biphosphate  (cytosol)

35. UTP:pyruvate 2-O-phosphotransferase, EC 2.7.1.40
   H+ + UDP + Phosphoenolpyruvate -> Pyruvate + UTP  (cytosol)
   Genes: APHX01000015_1_1 or APHX01000095_1_1

36. UTP:Sedoheptulose 7-phosphate 1-phosphotransferase, EC 2.7.1.11
   UTP + Sedoheptulose7-phosphate -> H+ + UDP + Sedoheptulose 1,7-bisphosphate  (cytosol)

37. UTP:D-Tagatose 6-phosphate 1-phosphotransferase, EC 2.7.1.11
   UTP + D-Tagatose 6-phosphate -> H+ + UDP + D-Tagatose 1,6-biphosphate  (cytosol)

38. dATP:pyruvate 2-O-phosphotransferase, EC 2.7.1.40
   H+ + Phosphoenolpyruvate + dADP -> Pyruvate + dATP  (cytosol)
   Genes: APHX01000015_1_1 or APHX01000095_1_1

39. dGTP:pyruvate 2-O-phosphotransferase, EC 2.7.1.40
   H+ + Phosphoenolpyruvate + dGDP -> Pyruvate + dGTP  (cytosol)
   Genes: APHX01000015_1_1 or APHX01000095_1_1

40. NTP:pyruvate O2-phosphotransferase, EC 2.7.1.40
   H+ + Phosphoenolpyruvate + NDP -> Pyruvate + NTP  (cytosol)
   Genes: APHX01000015_1_1 or APHX01000095_1_1

41. ATP:Sedoheptulose 7-phosphate 1-phosphotransferase, EC 2.7.1.11
   ATP + Sedoheptulose7-phosphate -> H+ + ADP + Sedoheptulose 1,7-bisphosphate  (cytosol)

42. alpha-D-Glucose 6-phosphate ketol-isomerase, EC 5.3.1.9
   D-glucose-6-phosphate <-> beta-D-Glucose 6-phosphate  (cytosol)
   Genes: APHX01000078_1_6 or APHX01000088_1_22

43. ATP:D-tagatose-6-phosphate 1-phosphotransferase, EC 2.7.1.56
   ATP + D-Tagatose 6-phosphate -> H+ + ADP + D-Tagatose 1,6-biphosphate  (cytosol)

44. 3-Phospho-D-erythronate hydro-lyase, EC 4.2.1.11
   3-Phospho-D-erythronate <-> H2O + Phosphoenol-4-deoxy-3-tetrulosonate  (cytosol)
   Genes: APHX01000005_1_33

Genes: APHX01000039_1_14, APHX01000015_1_1, APHX01000095_1_1, APHX01000005_1_33, APHX01000007_1_7, APHX01000041_1_16, APHX01000078_1_6, APHX01000088_1_22, APHX01000049_1_18, APHX01000049_1_23, APHX01000021_1_27, APHX01000049_1_19, APHX01000049_1_21